Thiamine metabolism in Aeromonas veronii AER39
Subsystem of AGORA2 Aeromonas veronii AER39, a genome-scale metabolic model of Aeromonas veronii AER39, version 2.01. It holds 13 reactions and 15 genes.

1. 4-amino-5-hydroxymethyl-2-methylpyrimidine synthetase
   5-amino-1-(5-phospho-D-ribosyl)imidazole + H2O => 4-Amino-5-hydroxymethyl-2-methylpyrimidine + glycolaldehyde + 0.5 O2 + phosphate  (cytosol)
   Genes: HMPREF1167_RS17810

2. hydroxymethylpyrimidine kinase (ATP), EC 2.7.1.49
   4-Amino-5-hydroxymethyl-2-methylpyrimidine + ATP => 4-Amino-2-methyl-5-phosphomethylpyrimidine + ADP + H+  (cytosol)
   Genes: HMPREF1167_RS17815

3. phosphomethylpyrimidine kinase, EC 2.7.4.7
   4-Amino-2-methyl-5-phosphomethylpyrimidine + ATP => 2-Methyl-4-amino-5-hydroxymethylpyrimidine diphosphate + ADP  (cytosol)
   Genes: 1073382.3.3556_18_5.peg

4. thiamine-phosphate diphosphorylase, EC 2.5.1.3
   2-Methyl-4-amino-5-hydroxymethylpyrimidine diphosphate + 4-Methyl-5-(2-phosphoethyl)-thiazole + H+ => Diphosphate + Thiamin monophosphate  (cytosol)
   Genes: HMPREF1167_RS17815

5. thiamine-phosphate kinase, EC 2.7.4.16
   ATP + Thiamin monophosphate => ADP + Thiamine diphosphate  (cytosol)
   Genes: HMPREF1167_RS14600

6. Thiamine-phosphate diphosphorylase
   2-Methyl-4-amino-5-hydroxymethylpyrimidine diphosphate + 4-Methyl-5-[2-(phosphonooxy)ethyl]-1,3-thiazole-2-carboxylate + 2 H+ <=> CO2 + Diphosphate + Thiamin monophosphate  (cytosol)
   Genes: 1073382.3.3556_18_5.peg

7. 4-amino-2-methyl-5-phosphomethylpyrimidine synthetase
   5-amino-1-(5-phospho-D-ribosyl)imidazole + H2O + NAD+ => 4-Amino-2-methyl-5-phosphomethylpyrimidine + 2 Formate + 3 H+ + NADH  (cytosol)

8. 4-amino-2-methyl-5-phosphomethylpyrimidine synthetase
   5-amino-1-(5-phospho-D-ribosyl)imidazole + S-Adenosyl-L-methionine => 4-Amino-2-methyl-5-phosphomethylpyrimidine + carbon monoxide + 5-Deoxyadenosine + Formate + 2 H+ + L-methionine  (cytosol)
   Genes: 1073382.3.3555_16.peg

9. tRNA uracil 4-sulfurtransferase
   Adenylyl-[ThiS protein] + S-sulfanylcysteine-[IscS protein] + NADPH <=> AMP + HS-[IscS protein] + NADP+ + Thiocarboxy-[ThiS protein]  (cytosol)
   Genes: 1073382.3.441_21.peg

10. Thiazole synthase
   1-deoxy-D-xylulose 5-phosphate + Iminoglycine + Thiocarboxy-[ThiS protein] <=> 2-[(2R,5Z)-2-Carboxy-4-methylthiazol-5(2H)-ylidene]ethyl phosphate + 2 H2O + H+ + [ThiS protein]  (cytosol)
   Genes: 1073382.3.3559.peg

11. thiazole phosphate synthesis
   ATP + L-cysteine + 1-deoxy-D-xylulose 5-phosphate + L-tyrosine => 4-Hydroxy-benzyl alcohol + 4-Methyl-5-(2-phosphoethyl)-thiazole + L-alanine + AMP + CO2 + H2O + H+ + Diphosphate  (cytosol)
   Genes: HMPREF1167_RS17820 and unknown gene and HMPREF1167_RS17830 and HMPREF1167_RS17825 and (WP_041202114.1 or WP_005340872.1) and unknown gene

12. thiamine kinase, EC 2.7.1.89
   ATP + Thiamin => ADP + H+ + Thiamin monophosphate  (cytosol)
   Genes: HMPREF1167_RS02355

13. thiaminase, EC 3.5.99.2
   H2O + Thiamin => 4-Amino-5-hydroxymethyl-2-methylpyrimidine + 4-Methyl-5-(2-hydroxyethyl)-thiazole + H+  (cytosol)
   Genes: HMPREF1167_RS03010 or nagB [WP_005334308.1]

Genes: HMPREF1167_RS17810, 1073382.3.3555_16.peg, 1073382.3.3559.peg, HMPREF1167_RS17815, 1073382.3.3556_18_5.peg, 1073382.3.441_21.peg, HMPREF1167_RS17820, HMPREF1167_RS17830, HMPREF1167_RS17825, WP_041202114.1, WP_005340872.1, HMPREF1167_RS02355, HMPREF1167_RS03010, nagB, HMPREF1167_RS14600